Reactions with no subsystem in Campylobacter jejuni subsp jejuni 81116
Subsystem of AGORA2 Campylobacter jejuni subsp jejuni 81116, a genome-scale metabolic model of Campylobacter jejuni subsp jejuni 81116, version 2.01. It holds 24 reactions and 9 genes.

reaction | equation | compartment | EC | gene rule | PMID
ATPS4pp: ATP synthase (four protons for one ATP), periplasmatic | ADP [cytosol] + 4 H+ [periplasm] + phosphate [cytosol] => ATP [cytosol] + H2O [cytosol] + 3 H+ [cytosol] | several | - | - | -
CYTBDpp: cytochrome oxidase bd (ubiquinol-8: 2 protons), periplasmatic | 2 H+ [cytosol] + 0.5 O2 [cytosol] + Ubiquinol-8 [cytosol] => H2O [cytosol] + 2 H+ [periplasm] + Ubiquinone-8 [cytosol] | several | - | - | -
FLVRx: flavin reductase (NAD) | H+ + NADH + Riboflavin => NAD+ + Reduced riboflavin | cytosol | 1.5.1.36, 1.5.1.41 | C8J_RS04150 | -
HYD1pp: hydrogenase (ubiquinone-8: 2 protons), periplasmatic | Hydrogen [cytosol] + 2 H+ [cytosol] + Ubiquinone-8 [cytosol] => 2 H+ [periplasm] + Ubiquinol-8 [cytosol] | several | - | - | -
NADH6pp: NADH dehydrogenase (ubiquinone-8 & 3.5 protons), periplasmatic | 4.5 H+ [cytosol] + NADH [cytosol] + Ubiquinone-8 [cytosol] => 3.5 H+ [periplasm] + NAD+ [cytosol] + Ubiquinol-8 [cytosol] | several | - | - | -
NO3rPuqpp: Respiratory nitrate reductase, periplasmic (Ubiquinol), periplasmatic | Nitrate [periplasm] + Ubiquinol-8 [cytosol] => H2O [periplasm] + Nitrite [periplasm] + Ubiquinone-8 [cytosol] | several | - | - | -
NO2rPmqpp: Ammonia-forming cytochrome c nitrite reductase, periplasmic (Menaquinol), periplasmatic | 2 H+ [periplasm] + 3 Menaquinol 8 [cytosol] + Nitrite [periplasm] => 2 H2O [periplasm] + 3 Menaquinone 8 [cytosol] + Ammonium [periplasm] | several | - | - | -
HYD2pp: Hydrogenase (menaquinone8: 2 protons), periplasmatic | Hydrogen [cytosol] + 2 H+ [cytosol] + Menaquinone 8 [cytosol] => 2 H+ [periplasm] + Menaquinol 8 [cytosol] | several | - | - | -
CYOmqpp: Cytochrome oxidase, proton pump (Menaquinol), periplasmatic | 4 H+ [cytosol] + Menaquinol 8 [cytosol] + 0.5 O2 [cytosol] => H2O [cytosol] + 4 H+ [periplasm] + Menaquinone 8 [cytosol] | several | - | - | -
bio1 | 0.0030965 10-Formyltetrahydrofolate + 0.0030965 2-Demethylmenaquinone 8 + 0.0030965 5-Methyltetrahydrofolate + 0.0030965 acyl carrier protein + 0.025011 Peptidoglycan polymer (n subunits) + 0.0030965 Adenosylcobalamin + 0.42793 L-alanine + 0.0030965 S-Adenosyl-L-methionine + 0.2467 L-arginine + 0.20083 L-asparagine + 0.20083 L-aspartate + 40.1102 ATP + 0.0030965 calcium(2+) + 0.0030965 Chloride + 0.010648 cardiolipin (tetraoctadecanoyl, n-C18:0) + 0.010648 cardiolipin (14-methyl-hexadecanoyl, anteiso-C17) + 0.010648 cardiolipin (15-methyl-hexadecanoyl, iso-C17) + 0.0030965 CoA + 0.0030965 Co2+ + 0.025011 core oligosaccharide lipid A + 0.084104 CTP + 0.0030965 Cu2+ + 0.076147 L-cysteine + 0.022273 dATP + 0.0097746 dCTP + 0.0097746 dGTP + DNA replication + 0.02504 dTDP-L-rhamnose + 0.022273 dTTP + 0.0030965 FAD + 0.0030965 Fe2+ + 0.0030965 Fe3+ + 0.21909 L-glutamine + 0.21909 L-glutamate + 0.50987 Glycine + 0.0030965 Reduced glutathione + 0.13541 GTP + 35.5403 H2O + 0.079264 L-histidine + 0.2418 L-isoleucine + 0.0030965 potassium + 0.02504 KDO(2)-lipid IV(A) with laurate + 0.37539 L-leucine + 0.28544 L-lysine + 0.1278 L-methionine + 0.0030965 magnesium + 0.0030965 Mn2+ + 0.0030965 Menaquinone 8 + 0.0030965 NAD+ + 0.0030965 NADP+ + 0.010648 phosphatidylethanolamine (dioctadecanoyl, n-C18:0) + 0.010648 Phosphatidylethanolamine (14-methyl-hexadecanoyl, anteiso-C17) + 0.010648 Phosphatidylethanolamine (15-methyl-hexadecanoyl, iso-C17) + 0.010648 Phosphatidylglycerol (dioctadecanoyl, n-C18:0) + 0.010648 Phosphatidylglycerol (14-methyl-hexadecanoyl, anteiso-C17) + 0.010648 Phosphatidylglycerol (15-methyl-hexadecanoyl, iso-C17) + 0.15452 L-phenylalanine + 0.0030965 Protoheme + 0.18435 L-proline + Protein biosynthesis + 0.0030965 Putrescine + 0.0030965 Pyridoxal 5-phosphate + 0.0030965 Ubiquinone-8 + 0.0030965 Riboflavin + RNA transcription + 0.17946 L-serine + 0.0030965 Siroheme + 0.0030965 sulfate + 0.0030965 Spermidine + 0.0030965 5,6,7,8-Tetrahydrofolate + 0.0030965 Thiamine diphosphate + 0.21107 L-threonine + 0.047202 L-tryptophan + 0.12068 L-tyrosine + 0.025011 Undecaprenyl diphosphate + 0.090832 UTP + 0.35223 L-valine + 0.0030965 Zinc => 0.025011 Peptidoglycan polymer (n-1 subunits) + 40 ADP + 0.0030965 apoprotein + Produced biomass + 0.0030965 Cobinamide + 0.0030965 5,6-Dimethylbenzimidazole + 40 H+ + 39.9969 phosphate + 0.48461 Diphosphate | cytosol | - | - | -
CYTBD2pp: cytochrome oxidase bd (menaquinol-8: 2 protons), periplasmatic | 2 H+ [cytosol] + Menaquinol 8 [cytosol] + 0.5 O2 [cytosol] => H2O [cytosol] + 2 H+ [periplasm] + Menaquinone 8 [cytosol] | several | - | - | -
DMSOR1: Dimethyl sulfoxide reductase (Menaquinol 8) | Dimethyl sulfoxide + Menaquinol 8 => Dimethyl sulfide + H2O + Menaquinone 8 | cytosol | 1.8.5.3 | C8J_RS07630 and unknown gene and C8J_RS07625 | -
DMSORmqpp: Dimethyl sulfoxide reductase (Menaquinol), periplasmatic | Dimethyl sulfoxide [periplasm] + Menaquinol 8 [cytosol] => Dimethyl sulfide [periplasm] + H2O [periplasm] + Menaquinone 8 [cytosol] | several | - | - | -
NO3rPmqpp: Respiratory nitrate reductase, periplasmic (Menaquinol), periplasmatic | Menaquinol 8 [cytosol] + Nitrate [periplasm] => H2O [periplasm] + Menaquinone 8 [cytosol] + Nitrite [periplasm] | several | - | - | -
NO2rPuqpp: Ammonia-forming cytochrome c nitrite reductase, periplasmic (Ubiquinol), periplasmatic | 2 H+ [periplasm] + Nitrite [periplasm] + 3 Ubiquinol-8 [cytosol] => 2 H2O [periplasm] + Ammonium [periplasm] + 3 Ubiquinone-8 [cytosol] | several | - | - | -
TMAOR1: Trimethylamine N-oxide reductase (menaquinol 8) | H+ + Menaquinol 8 + Trimethylamine N-oxide => H2O + Menaquinone 8 + trimethylamine | cytosol | 1.6.6.9 | unknown gene and C8J_RS07625 and C8J_RS07630 | -
TMAOR1epp: Trimethylamine N-oxide reductase menaquinol 8 (extracellular) irreversible, periplasmatic | H+ [periplasm] + Menaquinol 8 [cytosol] + Trimethylamine N-oxide [periplasm] => H2O [periplasm] + Menaquinone 8 [cytosol] + trimethylamine [periplasm] | several | - | - | -
TMAOR2epp: Trimethylamine N-oxide reductase demethylmenaquinol 8 (extracellular), periplasmatic | 2-Demethylmenaquinol 8 [cytosol] + H+ [periplasm] + Trimethylamine N-oxide [periplasm] <=> 2-Demethylmenaquinone 8 [cytosol] + H2O [periplasm] + trimethylamine [periplasm] | several | - | - | -
HYD3: Hydrogenase (Demethylmenaquinone-8: 2 protons) | 2-Demethylmenaquinone 8 + Hydrogen => 2-Demethylmenaquinol 8 | cytosol | 1.12.99.6 | unknown gene and C8J_RS06765 | -
DMSOR2: Dimethyl sulfoxide reductase (Demethylmenaquinol 8) | 2-Demethylmenaquinol 8 + Dimethyl sulfoxide => 2-Demethylmenaquinone 8 + Dimethyl sulfide + H2O | cytosol | 1.8.5.3 | C8J_RS07630 and C8J_RS07625 and unknown gene | -
DMSORdmqpp: Dimethyl sulfoxide reductase (2-demethylmenaquinone), periplasmatic | 2-Demethylmenaquinol 8 [cytosol] + Dimethyl sulfoxide [periplasm] => 2-Demethylmenaquinone 8 [cytosol] + Dimethyl sulfide [periplasm] + H2O [periplasm] | several | - | - | -
TMAOR2: Trimethylamine N-oxide reductase (demethylmenaquinol 8) | 2-Demethylmenaquinol 8 + H+ + Trimethylamine N-oxide => 2-Demethylmenaquinone 8 + H2O + trimethylamine | cytosol | 1.6.6.9 | unknown gene and C8J_RS07625 and C8J_RS07630 | -
CYO1b: cytochrome-c oxidase (2 protons) | 2 Ferrocytochrome C + 2 H+ + 0.5 O2 => 2 Ferricytochrome c + H2O | cytosol | 1.9.3.1 | C8J_RS07160 or C8J_RS07165 or C8J_RS07170 or C8J_RS07175 | -
NTRIR5: Cytochrome c nitrite reductase | 6 Ferricytochrome c + 2 H2O + Ammonium <=> 6 Ferrocytochrome C + 8 H+ + Nitrite | cytosol | 1.7.2.2 | C8J_RS06585 | -

Genes: C8J_RS07160, C8J_RS07165, C8J_RS07170, C8J_RS07175, C8J_RS07630, C8J_RS07625, C8J_RS04150, C8J_RS06765, C8J_RS06585